29380.14 (emmamglass/ProbioticsAndWomensHealth): Limonene and pinene degradation
Organism: Staphylococcus caprae
6 reactions and 11 genes.
The model file names no subsystems; reactions are grouped by the subsystem or pathway that their identifiers have in BiGG, VMH, KEGG or MetaCyc, so a group may be only a fragment of its pathway.
Identifiers like lmoi:VV02_16325 are KEGG genes, often of other species, which seem to stand in for this genome's matching genes.

reaction | equation | compartment | EC | gene rule | PMID
4-isopropenyl-7-methyloxepan-2-one lactonohydrolase | (4S,7R)-4-Isopropenyl-7-methyl-2-oxo-oxepanone + H2O -> (3S)-6-Hydroxy-3-isopropenyl-heptanoate + H+ | cytosol | 3.1.1.83 | lmoi:VV02_16325 or aoi:AORI_3202 or sez:Sez_0446 or lmoi:VV02_08280 | -
Aldehyde:NAD+ oxidoreductase | Perillaldehyde + H2O + NAD <-> Perillic acid + NADH + 2 H+ | cytosol | 1.2.1.3 | scar:DWB96_04065 or scar:DWB96_04715 or scar:DWB96_02235 or sld:T261_0279 | -
limonene,NADPH:oxygen oxidoreductase | (+)-Limonene + NADPH + O2 + H+ -> Limonene oxide + H2O + NADP | cytosol | 1.14.13.107 | sphd:HY78_18285 or amyb:BKN51_26440 or mmal:CKJ54_11660 | -
(S)-limonene,NADH:oxygen oxidoreductase | Limonene + NADH + O2 + H+ -> (4S)-Limonene-1,2-epoxide + H2O + NAD | cytosol | 1.14.13.107 | sphd:HY78_18285 or amyb:BKN51_26440 or mmal:CKJ54_11660 | -
Limonene 1,2-Monooxygenase | NADH + O2 + H+ + (+)-Limonene -> H2O + NAD + Limonene oxide | cytosol | 1.14.13.107 | sphd:HY78_18285 or amyb:BKN51_26440 or mmal:CKJ54_11660 | -
(S)-limonene,NADPH:oxygen oxidoreductase | NADPH + O2 + H+ + Limonene -> H2O + NADP + (4S)-Limonene-1,2-epoxide | cytosol | 1.14.13.107 | sphd:HY78_18285 or amyb:BKN51_26440 or mmal:CKJ54_11660 | -

Genes: lmoi:VV02_16325, aoi:AORI_3202, sez:Sez_0446, lmoi:VV02_08280, scar:DWB96_04065, scar:DWB96_04715, scar:DWB96_02235, sld:T261_0279, sphd:HY78_18285, amyb:BKN51_26440, mmal:CKJ54_11660